One subsystem of AGORA2 Staphylococcus aureus M1037, a genome-scale metabolic model of Staphylococcus aureus M1037, version 2.01: 5 reactions and 6 genes.

1. acetolactate decarboxylase, EC 4.1.1.5
   (S)-2-Acetolactate + H+ => (R)-Acetoin + CO2  (cytosol)
   Genes: U5A_RS16705 or U5A_RS14780
   MetaNetX MNXR79588

2. acetoin dehydrogenase complex, EC 2.3.1.190
   (R)-Acetoin + CoA + NAD+ <=> Acetaldehyde + Acetyl-CoA + H+ + NADH  (cytosol)
   MetaNetX MNXR9077

3. R R butanediol dehydrogenase, EC 1.1.1.4
   R R 2 3 Butanediol + NAD+ <=> (R)-Acetoin + H+ + NADH  (cytosol)
   Genes: U5A_RS17680 or U5A_RS04435
   MetaNetX MNXR79587

4. acyl-CoA dehydrogenase (butanoyl-CoA), EC 1.3.8.1
   crotonoyl-CoA(4-) + H+ + NADH <=> Butanoyl-CoA + NAD+  (cytosol)
   Genes: U5A_RS15150 or U5A_RS04675
   MetaNetX MNXR410

5. acyl-CoA dehydrogenase (hexanoyl-CoA), EC 1.3.8.1
   H+ + trans-Hex-2-enoyl-CoA + NADH <=> Hexanoyl-CoA (n-C6:0CoA) + NAD+  (cytosol)
   Genes: U5A_RS04675 or U5A_RS15150
   MetaNetX MNXR413

Genes: U5A_RS16705, U5A_RS14780, U5A_RS15150, U5A_RS04675, U5A_RS17680, U5A_RS04435

Subsystem: Butanoate metabolism